EMBL GEMs Bifidobacterium pseudolongum PV8 2: Oxidative Phosphorylation
Organism: Bifidobacterium pseudolongum PV8 2
4 reactions and 8 genes.
The model file names no subsystems; reactions are grouped by the subsystem or pathway that their identifiers have in BiGG, VMH, KEGG or MetaCyc, so a group may be only a fragment of its pathway.

reaction | equation | compartment | EC | gene rule | PMID
Calcium transport via ABC system | ATP [cytosol] + H2O [cytosol] + Calcium [extracellular space] → ADP [cytosol] + Calcium [cytosol] + H+ [cytosol] + Phosphate [cytosol] | several | 3.6.3.8 | WP_039172745.1 | -
NAD transhydrogenase | Nicotinamide adenine dinucleotide + Nicotinamide adenine dinucleotide phosphate - reduced → Nicotinamide adenine dinucleotide - reduced + Nicotinamide adenine dinucleotide phosphate | cytosol | 1.6.1.3 | WP_022857587.1 and WP_022857588.1 and WP_022857589.1 | -
QRr | H+ + Nicotinamide adenine dinucleotide phosphate - reduced + Ubiquinone → Nicotinamide adenine dinucleotide phosphate + Ubiquinol | cytosol | - | WP_081277589.1 | -
Thioredoxin reductase (NADPH) | H+ + Nicotinamide adenine dinucleotide phosphate - reduced + Oxidized thioredoxin → Nicotinamide adenine dinucleotide phosphate + Reduced thioredoxin | cytosol | 1.8.1.9 | WP_022858827.1 or WP_039172798.1 or WP_039173247.1 | -